Path2Models BMID000000140579: Valine, leucine and isoleucine biosynthesis
Organism: Acidiphilium multivorum (strain DSM 11245 / JCM 8867 / AIU301)
24 reactions and 28 genes.
The model assigns no subsystems; reactions are grouped by the KEGG pathway of their KEGG reaction, so a group may be only a fragment of its pathway. Arrows are two-way because the pipeline did not curate directions.

reaction | equation | compartment | EC | gene rule | PMID
R03898 | H2O + citraconate(2-) <=> D-erythro-3-methylmalate(2-) | intracellular | 4.2.1.35 | ACMV_23930 or ACMV_23940 | -
(2R,3S)-3-methylmalate:NAD+ oxidoreductase | NADH(2-) + CO(2) + 2-oxobutanoate <=> D-erythro-3-methylmalate(2-) + NAD(+) | intracellular | 1.1.1.85, 1.1.1.n5 | ACMV_13100 or ACMV_23920 | -
3-Isopropylmalate:NAD+ oxidoreductase | H(+) + NADH(2-) + (2S)-2-isopropyl-3-oxosuccinate(2-) <=> NAD(+) + (2R,3S)-3-isopropylmalate(2-) | intracellular | 1.1.1.85 | ACMV_13100 or ACMV_23920 or MetaCyc_GI8V_1330_MONOMER or MetaCyc_GI8V_2432_MONOMER | -
3-Isopropylmalate hydro-lyase | (2R,3S)-3-isopropylmalate(2-) <=> 2-isopropylmaleate(2-) + H2O | intracellular | 4.2.1.33 | ACMV_23930 or ACMV_23940 or MetaCyc_GI8V_2433_MONOMER or MetaCyc_GI8V_2434_MONOMER | -
2-Isopropylmalate hydro-lyase | (2S)-2-isopropylmalate(2-) <=> 2-isopropylmaleate(2-) + H2O | intracellular | 4.2.1.33 | ACMV_23930 or ACMV_23940 or MetaCyc_GI8V_2433_MONOMER or MetaCyc_GI8V_2434_MONOMER | -
L-leucine:NAD+ oxidoreductase (deaminating) | H(+) + NADH(2-) + NH4(+) + 4-methyl-2-oxopentanoate <=> L-leucine zwitterion + H2O + NAD(+) | intracellular | 1.4.1.9 | ACMV_10630 | -
L-Leucine:2-oxoglutarate aminotransferase | 4-methyl-2-oxopentanoate + L-glutamate <=> L-leucine zwitterion + 2-oxoglutarate | intracellular | 2.6.1.42, 2.6.1.6, 2.6.1.67 | ACMV_10630 or MetaCyc_GI8V_1078_MONOMER | -
L-Valine:2-oxoglutarate aminotransferase | 3-methyl-2-oxobutanoate + L-glutamate <=> L-valine zwitterion + 2-oxoglutarate | intracellular | 2.6.1.42, 2.6.1.6 | ACMV_10630 or MetaCyc_GI8V_1078_MONOMER | -
L-Isoleucine:2-oxoglutarate aminotransferase | 2-oxoglutarate + L-isoleucine zwitterion <=> (S)-3-methyl-2-oxovalerate + L-glutamate | intracellular | 2.6.1.42, 2.6.1.67 | ACMV_10630 or MetaCyc_GI8V_1078_MONOMER | -
(R)-2,3-Dihydroxy-3-methylpentanoate hydro-lyase | H2O + (S)-3-methyl-2-oxovalerate <=> (2R,3R)-2,3-dihydroxy-3-methylpentanoate | intracellular | 4.2.1.9 | ACMV_01110 or ACMV_08450 or ACMV_24550 or ACMV_27860 or MetaCyc_GI8V_855_MONOMER | -
(R)-2,3-Dihydroxy-3-methylpentanoate:NADP+ oxidoreductase (isomerizing) | H(+) + (R)-3-hydroxy-3-methyl-2-oxopentanoate + NADPH <=> (2R,3R)-2,3-dihydroxy-3-methylpentanoate + NADP(+) | intracellular | 1.1.1.86 | ACMV_28840 | -
(R)-2,3-Dihydroxy-3-methylbutanoate:NADP+ oxidoreductase (isomerizing) | H(+) + 3-hydroxy-3-methyl-2-oxobutanoate + NADPH <=> NADP(+) + 2,3-dihydroxy-3-methylbutanoate | intracellular | 1.1.1.86 | ACMV_28840 | -
2,3-Dihydroxy-3-methylbutanoate hydro-lyase | 2,3-dihydroxy-3-methylbutanoate <=> H2O + 3-methyl-2-oxobutanoate | intracellular | 4.2.1.9 | ACMV_01110 or ACMV_08450 or ACMV_24550 or ACMV_27860 or MetaCyc_GI8V_855_MONOMER | -
acetyl-CoA:3-methyl-2-oxobutanoate C-acetyltransferase (thioester-hydrolysing, carboxymethyl-forming) | H2O + acetyl-CoA(4-) + 3-methyl-2-oxobutanoate <=> H(+) + CoA + (2S)-2-isopropylmalate(2-) | intracellular | 2.3.3.13, 4.1.3.12 | ACMV_06080 or MetaCyc_GI8V_617_MONOMER | -
L-Valine:pyruvate aminotransferase | 3-methyl-2-oxobutanoate + L-alanine zwitterion <=> L-valine zwitterion + pyruvate | intracellular | 2.6.1.66 | ACMV_10630 | -
pyruvate:2-oxobutanoate acetaldehydetransferase (decarboxylating) | H(+) + 2-oxobutanoate + pyruvate <=> (S)-2-hydroxy-2-ethyl-3-oxobutanoate + CO(2) | intracellular | 2.2.1.6, 4.1.3.18 | ACMV_31710 or ACMV_31720 or ACMV_31990 or MetaCyc_GI8V_3225_MONOMER or MetaCyc_GI8V_3226_MONOMER | -
(S)-2-Aceto-2-hydroxybutanoate:NADP+ oxidoreductase (isomerizing) | (S)-2-hydroxy-2-ethyl-3-oxobutanoate <=> (R)-3-hydroxy-3-methyl-2-oxopentanoate | intracellular | 1.1.1.86, 5.4.99.3 | ACMV_28840 | -
pyruvate:pyruvate acetaldehydetransferase (decarboxylating) | H(+) + 2 pyruvate <=> CO(2) + 2-acetyllactate | intracellular | 2.2.1.6, 4.1.3.18 | ACMV_31710 or ACMV_31720 or ACMV_31990 or MetaCyc_GI8V_3225_MONOMER or MetaCyc_GI8V_3226_MONOMER | -
2-Acetolactate methylmutase | 3-hydroxy-3-methyl-2-oxobutanoate <=> 2-acetyllactate | intracellular | 1.1.1.86, 5.4.99.3 | ACMV_28840 | -
R01652 | H(+) + (2S)-2-isopropyl-3-oxosuccinate(2-) <=> CO(2) + 4-methyl-2-oxopentanoate | intracellular | 1.1.1.85 | ACMV_13100 or ACMV_23920 | -
L-Valine:NAD+ oxidoreductase(deaminating) | H(+) + NADH(2-) + NH4(+) + 3-methyl-2-oxobutanoate <=> L-valine zwitterion + H2O + NAD(+) | intracellular | 1.4.1.23, 1.4.1.9 | ACMV_10630 | -
L-Isoleucine:NAD+ oxidoreductase(deaminating) | H2O + L-isoleucine zwitterion + NAD(+) <=> H(+) + NADH(2-) + NH4(+) + (S)-3-methyl-2-oxovalerate | intracellular | 1.4.1.9 | ACMV_10630 | -
L-threonine ammonia-lyase (2-oxobutanoate-forming) | NH4(+) + 2-oxobutanoate <=> L-threonine zwitterion | intracellular | 4.3.1.19 | ACMV_09780 or ACMV_21450 or ACMV_24760 or MetaCyc_GI8V_993_MONOMER or MetaCyc_GI8V_2181_MONOMER | -
(R)-2-Methylmalate hydro-lyase | H2O + citraconate(2-) <=> D-citramalate(2-) | intracellular | 4.2.1.35 | ACMV_23930 or ACMV_23940 | -

Genes: ACMV_09780, ACMV_21450, ACMV_24760, MetaCyc_GI8V_993_MONOMER, MetaCyc_GI8V_2181_MONOMER, ACMV_10630, MetaCyc_GI8V_1078_MONOMER, ACMV_23930, ACMV_23940, ACMV_13100, ACMV_23920, ACMV_28840, MetaCyc_GI8V_2433_MONOMER, MetaCyc_GI8V_2434_MONOMER, MetaCyc_GI8V_1330_MONOMER, MetaCyc_GI8V_2432_MONOMER, ACMV_06080, MetaCyc_GI8V_617_MONOMER, ACMV_01110, ACMV_08450, ACMV_24550, ACMV_27860, MetaCyc_GI8V_855_MONOMER, ACMV_31710, ACMV_31720, ACMV_31990, MetaCyc_GI8V_3225_MONOMER, MetaCyc_GI8V_3226_MONOMER